Biosynthesis of secondary metabolites - Methanosarcina vacuolata (part 2 of 2)
KEGG pathway mvc01110
Organism: Methanosarcina vacuolata (Prokaryotes > Archaea > Methanobacteriota > Methanosarcina)
Derived from the reference map by orthology, which does not show that the pathway is active here.

[Further reactions]
Glycerone phosphate <=> sn-Glycerol 1-phosphate. sn-Glycerol 1-phosphate + NAD+ <=> Glycerone phosphate + NADH + H+ (R05679, EC 1.1.1.261). Catalysed by glycerol-1-phosphate dehydrogenase [NAD(P)+]: MSVAZ_0644.
sn-Glycerol 1-phosphate <=> 3-(O-Geranylgeranyl)-sn-glycerol 1-phosphate. Geranylgeranyl diphosphate + sn-Glycerol 1-phosphate <=> Diphosphate + 3-(O-Geranylgeranyl)-sn-glycerol 1-phosphate (R04158, EC 2.5.1.41). Catalysed by phosphoglycerol geranylgeranyltransferase: MSVAZ_3248.
3-(O-Geranylgeranyl)-sn-glycerol 1-phosphate <=> 2,3-Bis-(O-geranylgeranyl)-sn-glycerol 1-phosphate. Geranylgeranyl diphosphate + 3-(O-Geranylgeranyl)-sn-glycerol 1-phosphate <=> Diphosphate + 2,3-Bis-(O-geranylgeranyl)-sn-glycerol 1-phosphate (R04520, EC 2.5.1.42). Catalysed by geranylgeranylglycerol-phosphate geranylgeranyltransferase: MSVAZ_0598, MSVAZ_0765.
2,3-Bis-(O-geranylgeranyl)-sn-glycerol 1-phosphate <=> CDP-2,3-bis-(O-geranylgeranyl)-sn-glycerol. CTP + 2,3-Bis-(O-geranylgeranyl)-sn-glycerol 1-phosphate <=> Diphosphate + CDP-2,3-bis-(O-geranylgeranyl)-sn-glycerol (R08966, EC 2.7.7.67). Catalysed by CDP-2,3-bis-(O-geranylgeranyl)-sn-glycerol synthase: MSVAZ_2285.
CDP-2,3-bis-(O-geranylgeranyl)-sn-glycerol <=> 2,3-Bis-(O-geranylgeranyl)-sn-glycero-1-phospho-L-serine. CDP-2,3-bis-(O-geranylgeranyl)-sn-glycerol + L-Serine <=> CMP + 2,3-Bis-(O-geranylgeranyl)-sn-glycero-1-phospho-L-serine (R10255, EC 2.7.8.38). Catalysed by archaetidylserine synthase: MSVAZ_3392.
2,3-Bis-(O-geranylgeranyl)-sn-glycerol 1-phosphate <=> 2,3-Bis-(O-phytanyl)-sn-glycerol 1-phosphate. 2,3-Bis-(O-phytanyl)-sn-glycerol 1-phosphate + 8 NAD+ <=> 2,3-Bis-(O-geranylgeranyl)-sn-glycerol 1-phosphate + 8 NADH + 8 H+ (R10325, EC 1.3.1.101). Catalysed by digeranylgeranylglycerophospholipid reductase: MSVAZ_0959, MSVAZ_1325, MSVAZ_1805.
2,3-Bis-(O-geranylgeranyl)-sn-glycerol 1-phosphate <=> 2,3-Bis-(O-phytanyl)-sn-glycerol 1-phosphate. 2,3-Bis-(O-phytanyl)-sn-glycerol 1-phosphate + 8 NADP+ <=> 2,3-Bis-(O-geranylgeranyl)-sn-glycerol 1-phosphate + 8 NADPH + 8 H+ (R10326, EC 1.3.1.101). Catalysed by digeranylgeranylglycerophospholipid reductase: MSVAZ_0959, MSVAZ_1325, MSVAZ_1805.
2,3-Bis-(O-geranylgeranyl)-sn-glycerol 1-phosphate <=> 2,3-Bis-(O-phytanyl)-sn-glycerol 1-phosphate. 2,3-Bis-(O-phytanyl)-sn-glycerol 1-phosphate + Acceptor <=> 2,3-Bis-(O-geranylgeranyl)-sn-glycerol 1-phosphate + Reduced acceptor (R10331, EC 1.3.7.11). Catalysed by digeranylgeranylglycerophospholipid reductase: MSVAZ_0959, MSVAZ_1325, MSVAZ_1805.
Glycerone phosphate <=> sn-Glycerol 1-phosphate. sn-Glycerol 1-phosphate + NADP+ <=> Glycerone phosphate + NADPH + H+ (R05680, EC 1.1.1.261). Catalysed by glycerol-1-phosphate dehydrogenase [NAD(P)+]: MSVAZ_0644.
Pyruvate <=> Phosphoenolpyruvate. ATP + Pyruvate + H2O <=> AMP + Phosphoenolpyruvate + Orthophosphate (R00199, EC 2.7.9.2). Catalysed by pyruvate, water dikinase: MSVAZ_2362.
Pyruvate <=> Phosphoenolpyruvate. ATP + Pyruvate <=> ADP + Phosphoenolpyruvate (R00200, EC 2.7.1.40). Catalysed by pyruvate kinase: MSVAZ_0962.
Pyruvate <=> Acetyl-CoA. 2 Reduced ferredoxin + Acetyl-CoA + CO2 + 2 H+ <=> 2 Oxidized ferredoxin + Pyruvate + CoA (R01196, EC 1.2.7.1, 1.2.7.11). Catalysed by pyruvate ferredoxin oxidoreductase alpha subunit: MSVAZ_0082; pyruvate ferredoxin oxidoreductase beta subunit: MSVAZ_0083, MSVAZ_2092; pyruvate ferredoxin oxidoreductase delta subunit: MSVAZ_0081; pyruvate ferredoxin oxidoreductase gamma subunit: MSVAZ_0080; 2-oxoglutarate/2-oxoacid ferredoxin oxidoreductase subunit alpha: MSVAZ_1603; 2-oxoglutarate/2-oxoacid ferredoxin oxidoreductase subunit beta: MSVAZ_1602.
4-Coumarate <=> 4-Hydroxystyrene. 4-Coumarate <=> 4-Hydroxystyrene + CO2 (R02952, EC 4.1.1.102). Catalysed by flavin prenyltransferase: MSVAZ_2558.
Sinapyl alcohol <=> Syringyl lignin (R03919, EC 1.11.1.21). Catalysed by catalase-peroxidase: MSVAZ_3000.
L-Tyrosine <=> 3-(4-Hydroxyphenyl)pyruvate. L-Tyrosine + 2-Oxoglutarate <=> 3-(4-Hydroxyphenyl)pyruvate + L-Glutamate (R00734, EC 2.6.1.1, 2.6.1.9). Catalysed by aspartate aminotransferase: MSVAZ_1102, MSVAZ_1861; histidinol-phosphate aminotransferase: MSVAZ_3390.
L-Tyrosine <=> Tyramine. L-Tyrosine <=> Tyramine + CO2 (R00736, EC 4.1.1.25). Catalysed by tyrosine decarboxylase / aspartate 1-decarboxylase: MSVAZ_3508.
Coniferyl alcohol <=> Guaiacyl lignin (R02596, EC 1.11.1.21). Catalysed by catalase-peroxidase: MSVAZ_3000.
4-Coumaryl alcohol <=> p-Hydroxyphenyl lignin (R04007, EC 1.11.1.21). Catalysed by catalase-peroxidase: MSVAZ_3000.
Geranylgeranyl diphosphate <=> all-trans-Pentaprenyl diphosphate. Geranylgeranyl diphosphate + Isopentenyl diphosphate <=> all-trans-Pentaprenyl diphosphate + Diphosphate (R07475, EC 2.5.1.81). Catalysed by geranylfarnesyl diphosphate synthase: MSVAZ_2966.
Menaquinone <=> Menaquinol. Menaquinone + H+ + NADH <=> Menaquinol + NAD+ (R02964, EC 1.6.5.2). Catalysed by NAD(P)H dehydrogenase (quinone): MSVAZ_0239, MSVAZ_3327; NAD(P)H dehydrogenase (quinone): MSVAZ_2857.
Phylloquinol <=> Phylloquinone. Phylloquinone + NADH + H+ <=> Phylloquinol + NAD+ (R03816, EC 1.6.5.2). Catalysed by NAD(P)H dehydrogenase (quinone): MSVAZ_0239, MSVAZ_3327; NAD(P)H dehydrogenase (quinone): MSVAZ_2857.
2-Oxoglutarate <=> (R)-2-Hydroxybutane-1,2,4-tricarboxylate. Acetyl-CoA + H2O + 2-Oxoglutarate <=> (R)-2-Hydroxybutane-1,2,4-tricarboxylate + CoA (R00271, EC 2.3.3.14). Catalysed by methanogen homocitrate synthase: MSVAZ_2030.
(R)-2-Hydroxybutane-1,2,4-tricarboxylate <=> (Z)-But-1-ene-1,2,4-tricarboxylate. (R)-2-Hydroxybutane-1,2,4-tricarboxylate <=> (Z)-But-1-ene-1,2,4-tricarboxylate + H2O (R03444, EC 4.2.1.114). Catalysed by methanogen homoaconitase large subunit: MSVAZ_1170; methanogen homoaconitase small subunit: MSVAZ_0690, MSVAZ_2221.
2-Oxoglutarate <=> Succinyl-CoA. 2 Reduced ferredoxin + Succinyl-CoA + CO2 + 2 H+ <=> 2 Oxidized ferredoxin + 2-Oxoglutarate + CoA (R01197, EC 1.2.7.11, 1.2.7.3). Catalysed by 2-oxoglutarate/2-oxoacid ferredoxin oxidoreductase subunit alpha: MSVAZ_1603; 2-oxoglutarate/2-oxoacid ferredoxin oxidoreductase subunit beta: MSVAZ_1602.
L-Glutamate <=> 2-Oxoglutarate. 2 L-Glutamate + NADP+ <=> L-Glutamine + 2-Oxoglutarate + NADPH + H+ (R00114, EC 1.4.1.13). Catalysed by glutamate synthase (NADPH) small chain: MSVAZ_0739.
L-Glutamate <=> L-Glutamyl 5-phosphate. ATP + L-Glutamate <=> ADP + L-Glutamyl 5-phosphate (R00239, EC 2.7.2.11). Catalysed by glutamate 5-kinase: MSVAZ_3125.
L-Glutamate <=> N-Acetyl-L-glutamate. Acetyl-CoA + L-Glutamate <=> CoA + N-Acetyl-L-glutamate (R00259, EC 2.3.1.1). Catalysed by amino-acid N-acetyltransferase: MSVAZ_0322, MSVAZ_2868; glutamate N-acetyltransferase / amino-acid N-acetyltransferase: MSVAZ_2549.
N-Acetyl-L-glutamate <=> N-Acetyl-L-glutamate 5-phosphate. ATP + N-Acetyl-L-glutamate <=> ADP + N-Acetyl-L-glutamate 5-phosphate (R02649, EC 2.7.2.8). Catalysed by acetylglutamate kinase: MSVAZ_0098.
Protoporphyrin <=> Magnesium protoporphyrin. ATP + Protoporphyrin + Magnesium cation + H2O <=> ADP + Orthophosphate + Magnesium protoporphyrin + 2 H+ (R03877, EC 6.6.1.1). Catalysed by magnesium chelatase subunit D: MSVAZ_0463.
3-Phospho-D-glycerate <=> 3-Phospho-D-glyceroyl phosphate. ATP + 3-Phospho-D-glycerate <=> ADP + 3-Phospho-D-glyceroyl phosphate (R01512, EC 2.7.2.3). Catalysed by phosphoglycerate kinase: MSVAZ_2638.
3-Phospho-D-glycerate <=> 3-Phosphonooxypyruvate. 3-Phospho-D-glycerate + NAD+ <=> 3-Phosphonooxypyruvate + NADH + H+ (R01513, EC 1.1.1.95). Catalysed by D-3-phosphoglycerate dehydrogenase / 2-oxoglutarate reductase: MSVAZ_0539.
L-Serine <=> O-Phospho-L-serine. O-Phospho-L-serine + H2O <=> L-Serine + Orthophosphate (R00582, EC 3.1.3.3). Catalysed by phosphoserine phosphatase: MSVAZ_0177.
O-Phospho-L-serine <=> 3-Phosphonooxypyruvate. O-Phospho-L-serine + 2-Oxoglutarate <=> 3-Phosphonooxypyruvate + L-Glutamate (R04173, EC 2.6.1.52). Catalysed by phosphoserine aminotransferase: MSVAZ_3313.
2-(2'-Methylthio)ethylmalic acid <=> 3-(2'-Methylthio)ethylmalic acid (R08620, EC 4.2.1.170). Catalysed by 3-isopropylmalate/(R)-2-methylmalate dehydratase large subunit: MSVAZ_1140.
2-Oxo-5-methylthiopentanoic acid <=> Homomethionine. 2-Oxo-5-methylthiopentanoic acid + L-Amino acid <=> Homomethionine + 2-Oxo acid (R08622, EC 2.6.1.-). Catalysed by branched-chain amino acid aminotransferase: MSVAZ_1373, MSVAZ_2878.
L-Homocysteine <=> L-Methionine. 5-Methyltetrahydropteroyltri-L-glutamate + L-Homocysteine <=> Tetrahydropteroyltri-L-glutamate + L-Methionine (R04405, EC 2.1.1.14). Catalysed by 5-methyltetrahydropteroyltriglutamate--homocysteine methyltransferase: MSVAZ_3455, MSVAZ_3456.
2-Phospho-D-glycerate <=> Phosphoenolpyruvate. 2-Phospho-D-glycerate <=> Phosphoenolpyruvate + H2O (R00658, EC 4.2.1.11). Catalysed by enolase 1/2/3: MSVAZ_1457.
2-Phospho-D-glycerate <=> 3-Phospho-D-glycerate (R01518, EC 5.4.2.11, 5.4.2.12). Catalysed by 2,3-bisphosphoglycerate-dependent phosphoglycerate mutase: MSVAZ_1769; 2,3-bisphosphoglycerate-independent phosphoglycerate mutase: MSVAZ_3287; 2,3-bisphosphoglycerate-independent phosphoglycerate mutase: MSVAZ_3378.
Ammonia <=> L-Glutamine. L-Glutamine + H2O <=> L-Glutamate + Ammonia (R00256, EC 3.5.1.2, 6.3.5.5). Catalysed by carbamoyl-phosphate synthase large subunit: MSVAZ_0702; carbamoyl-phosphate synthase small subunit: MSVAZ_0701; phosphoribosylformylglycinamidine synthase subunit PurQ / glutaminase: MSVAZ_2238.
L-Proline <=> (S)-1-Pyrroline-5-carboxylate. L-Proline + NAD+ <=> (S)-1-Pyrroline-5-carboxylate + NADH + H+ (R01248, EC 1.5.1.2). Catalysed by pyrroline-5-carboxylate reductase: MSVAZ_3124.
L-Proline <=> (S)-1-Pyrroline-5-carboxylate. L-Proline + NADP+ <=> (S)-1-Pyrroline-5-carboxylate + NADPH + H+ (R01251, EC 1.5.1.2). Catalysed by pyrroline-5-carboxylate reductase: MSVAZ_3124.
ADP <=> ATP. ATP + H2O <=> ADP + Orthophosphate (R00086, EC 3.6.1.15). Catalysed by nucleoside-triphosphatase: MSVAZ_1947.
Phosphatidylserine <=> Phosphatidylethanolamine. Phosphatidylserine <=> Phosphatidylethanolamine + CO2 (R02055, EC 4.1.1.65). Catalysed by phosphatidylserine decarboxylase: MSVAZ_3164, MSVAZ_3393.
ADP <=> ATP. ATP + NDP <=> ADP + Nucleoside triphosphate (R00331, EC 2.7.4.6). Catalysed by nucleoside-diphosphate kinase: MSVAZ_1938.
L-Glutamate 5-semialdehyde <=> L-Glutamyl 5-phosphate. L-Glutamate 5-semialdehyde + Orthophosphate + NADP+ <=> L-Glutamyl 5-phosphate + NADPH + H+ (R03313, EC 1.2.1.41). Catalysed by glutamate-5-semialdehyde dehydrogenase: MSVAZ_3126.
N-Acetyl-L-glutamate 5-semialdehyde <=> N-Acetyl-L-glutamate 5-phosphate. N-Acetyl-L-glutamate 5-semialdehyde + Orthophosphate + NADP+ <=> N-Acetyl-L-glutamate 5-phosphate + NADPH + H+ (R03443, EC 1.2.1.38). Catalysed by N-acetyl-gamma-glutamyl-phosphate reductase: MSVAZ_2551.
L-Ornithine <=> Putrescine. L-Ornithine <=> Putrescine + CO2 (R00670, EC 4.1.1.17). Catalysed by ornithine decarboxylase: MSVAZ_1289.
D-Fructose 1,6-bisphosphate <=> Glycerone phosphate + D-Glyceraldehyde 3-phosphate (R01068, EC 4.1.2.13). Catalysed by fructose-bisphosphate aldolase / 6-deoxy-5-ketofructose 1-phosphate synthase: MSVAZ_0963; fructose-bisphosphate aldolase / 2-amino-3,7-dideoxy-D-threo-hept-6-ulosonate synthase: MSVAZ_0309, MSVAZ_3439.
D-Glyceraldehyde 3-phosphate <=> Glycerone phosphate (R01015, EC 5.3.1.1). Catalysed by triosephosphate isomerase (TIM): MSVAZ_0075.
D-Glyceraldehyde 3-phosphate <=> 3-Phospho-D-glyceroyl phosphate. D-Glyceraldehyde 3-phosphate + Orthophosphate + NAD+ <=> 3-Phospho-D-glyceroyl phosphate + NADH + H+ (R01061, EC 1.2.1.59). Catalysed by glyceraldehyde-3-phosphate dehydrogenase (NAD(P)+) (phosphorylating): MSVAZ_2027.
D-Glyceraldehyde 3-phosphate <=> 3-Phospho-D-glyceroyl phosphate. D-Glyceraldehyde 3-phosphate + Orthophosphate + NADP+ <=> 3-Phospho-D-glyceroyl phosphate + NADPH + H+ (R01063, EC 1.2.1.59). Catalysed by glyceraldehyde-3-phosphate dehydrogenase (NAD(P)+) (phosphorylating): MSVAZ_2027.
D-Ribose 5-phosphate <=> 5-Phospho-alpha-D-ribose 1-diphosphate. ATP + D-Ribose 5-phosphate <=> AMP + 5-Phospho-alpha-D-ribose 1-diphosphate (R01049, EC 2.7.6.1). Catalysed by ribose-phosphate pyrophosphokinase: MSVAZ_3032.
D-Ribose 5-phosphate <=> D-Ribulose 5-phosphate (R01056, EC 5.3.1.6). Catalysed by ribose 5-phosphate isomerase A: MSVAZ_2100.
D-Fructose 6-phosphate <=> D-Fructose 1,6-bisphosphate. D-Fructose 1,6-bisphosphate + H2O <=> D-Fructose 6-phosphate + Orthophosphate (R00762, EC 3.1.3.11). Catalysed by fructose-1,6-bisphosphatase II: MSVAZ_2608.
D-Fructose 1,6-bisphosphate <=> 6-Deoxy-5-ketofructose 1-phosphate. Methylglyoxal + D-Fructose 1,6-bisphosphate <=> D-Glyceraldehyde 3-phosphate + 6-Deoxy-5-ketofructose 1-phosphate (R10049, EC 2.2.1.11). Catalysed by fructose-bisphosphate aldolase / 6-deoxy-5-ketofructose 1-phosphate synthase: MSVAZ_0963.
L-Aspartate 4-semialdehyde + 6-Deoxy-5-ketofructose 1-phosphate <=> 2-Amino-3,7-dideoxy-D-threo-hept-6-ulosonic acid. L-Aspartate 4-semialdehyde + 6-Deoxy-5-ketofructose 1-phosphate <=> 2-Amino-3,7-dideoxy-D-threo-hept-6-ulosonic acid + Hydroxypyruvaldehyde phosphate (R08568, EC 2.2.1.10). Catalysed by fructose-bisphosphate aldolase / 2-amino-3,7-dideoxy-D-threo-hept-6-ulosonate synthase: MSVAZ_0309, MSVAZ_3439.
2-Amino-3,7-dideoxy-D-threo-hept-6-ulosonic acid <=> 3-Dehydroquinate. 2-Amino-3,7-dideoxy-D-threo-hept-6-ulosonic acid + H2O + NAD+ <=> 3-Dehydroquinate + Ammonia + NADH + H+ (R08569, EC 1.4.1.24). Catalysed by 3-dehydroquinate synthase II: MSVAZ_3440.
D-Fructose 6-phosphate <=> D-Fructose 1,6-bisphosphate. ADP + D-Fructose 6-phosphate <=> AMP + D-Fructose 1,6-bisphosphate (R05805, EC 2.7.1.146). Catalysed by ADP-dependent phosphofructokinase/glucokinase: MSVAZ_2547, MSVAZ_2548.
Sirohydrochlorin <=> Nickel-sirohydrochlorin. Sirohydrochlorin + Nickel(2+) <=> Nickel-sirohydrochlorin + 2 H+ (R11626, EC 4.99.1.11). Catalysed by sirohydrochlorin cobalto/nickelchelatase: MSVAZ_3049.
Nickel-sirohydrochlorin <=> Nickel-sirohydrochlorin a,c-diamide. Nickel-sirohydrochlorin + 2 ATP + 2 L-Glutamine + 2 H2O <=> Nickel-sirohydrochlorin a,c-diamide + 2 ADP + 2 L-Glutamate + 2 Orthophosphate (R11627, EC 6.3.5.12). Catalysed by Ni-sirohydrochlorin a,c-diamide synthase: MSVAZ_3045.
Nickel-sirohydrochlorin a,c-diamide <=> 15,17(3)-Seco-F430-17(3)-acid. ATP + Nickel-sirohydrochlorin a,c-diamide + 3 Reduced acceptor + H2O <=> ADP + Orthophosphate + 15,17(3)-Seco-F430-17(3)-acid + 3 Acceptor (R11628, EC 6.3.3.7). Catalysed by Ni-sirohydrochlorin a,c-diamide reductive cyclase subunit CfbC: MSVAZ_3046; Ni-sirohydrochlorin a,c-diamide reductive cyclase subunit CfbD: MSVAZ_3047.
15,17(3)-Seco-F430-17(3)-acid <=> Coenzyme F430. 15,17(3)-Seco-F430-17(3)-acid + ATP <=> Coenzyme F430 + ADP + Orthophosphate (R11629, EC 6.4.1.9). Catalysed by coenzyme F430 synthetase: MSVAZ_3048.
Indole <=> L-Tryptophan. L-Serine + Indole <=> L-Tryptophan + H2O (R00674, EC 4.2.1.20). Catalysed by tryptophan synthase alpha chain: MSVAZ_2121; tryptophan synthase beta chain: MSVAZ_2122; tryptophan synthase beta chain: MSVAZ_2168.
L-Arginine <=> L-Citrulline. L-Arginine + H2O <=> L-Citrulline + Ammonia (R00552, EC 3.5.3.6). Catalysed by arginine deiminase: MSVAZ_0378.
L-Arginine <=> Agmatine. L-Arginine <=> Agmatine + CO2 (R00566, EC 4.1.1.19). Catalysed by arginine decarboxylase: MSVAZ_1211, MSVAZ_1584.
Agmatine <=> Putrescine. Agmatine + H2O <=> Putrescine + Urea (R01157, EC 3.5.3.11). Catalysed by agmatinase: MSVAZ_3265.
Prephenate <=> 3-(4-Hydroxyphenyl)pyruvate. Prephenate + NAD+ <=> 3-(4-Hydroxyphenyl)pyruvate + CO2 + NADH + H+ (R01728, EC 1.3.1.12). Catalysed by prephenate dehydrogenase: MSVAZ_3443.
Isocitrate <=> 2-Oxoglutarate. Isocitrate + NAD+ <=> 2-Oxoglutarate + CO2 + NADH + H+ (R00709, EC 1.1.1.41). Catalysed by isocitrate dehydrogenase (NAD+): MSVAZ_3195.
(S)-Malate <=> Fumarate. (S)-Malate <=> Fumarate + H2O (R01082, EC 4.2.1.2). Catalysed by fumarate hydratase subunit alpha: MSVAZ_1705; fumarate hydratase subunit beta: MSVAZ_1706.
D-Glucose 1-phosphate <=> alpha-D-Glucose 6-phosphate (R00959, EC 5.4.2.2). Catalysed by phosphomannomutase / phosphoglucomutase: MSVAZ_0320.
alpha-D-Glucose 6-phosphate <=> beta-D-Glucose 6-phosphate (R02739, EC 5.3.1.9). Catalysed by glucose-6-phosphate isomerase, archaeal: MSVAZ_0437.
alpha-D-Glucose 6-phosphate <=> beta-D-Fructose 6-phosphate (R02740, EC 5.3.1.9). Catalysed by glucose-6-phosphate isomerase, archaeal: MSVAZ_0437.
alpha-D-Glucose 6-phosphate <=> D-Fructose 6-phosphate (R13199, EC 5.3.1.9). Catalysed by glucose-6-phosphate isomerase, archaeal: MSVAZ_0437.
D-Glucose 1-phosphate <=> D-Glucose 6-phosphate (R08639, EC 5.4.2.2). Catalysed by phosphomannomutase / phosphoglucomutase: MSVAZ_0320.
D-Glucose 6-phosphate <=> D-Fructose 6-phosphate (R00771, EC 5.3.1.9). Catalysed by glucose-6-phosphate isomerase, archaeal: MSVAZ_0437.
D-Glucose 6-phosphate <=> 1D-myo-Inositol 3-phosphate (R07324, EC 5.5.1.4). Catalysed by myo-inositol-1-phosphate synthase: MSVAZ_3472.
1D-myo-Inositol 3-phosphate <=> myo-Inositol. 1D-myo-Inositol 3-phosphate + H2O <=> myo-Inositol + Orthophosphate (R01187, EC 3.1.3.25). Catalysed by myo-inositol-1(or 4)-monophosphatase: MSVAZ_2028.
Starch <=> D-Glucose 1-phosphate. Starch + Orthophosphate <=> Amylose + D-Glucose 1-phosphate (R02111, EC 2.4.1.1). Catalysed by glycogen phosphorylase: MSVAZ_1362, MSVAZ_2010.
Starch <=> Maltose + Dextrin. Starch <=> Dextrin + Maltose (R02112, EC 3.2.1.1). Catalysed by alpha-amylase: MSVAZ_2921; alpha-amylase: MSVAZ_2920.
Maltodextrin <=> Maltose. Maltodextrin + H2O <=> Maltose (R11262, EC 3.2.1.1). Catalysed by alpha-amylase: MSVAZ_2921; alpha-amylase: MSVAZ_2920.
L-Homoserine <=> O-Succinyl-L-homoserine. Succinyl-CoA + L-Homoserine <=> CoA + O-Succinyl-L-homoserine (R01777, EC 2.3.1.46). Catalysed by homoserine O-acetyltransferase/O-succinyltransferase: MSVAZ_1391.
Succinate <=> Fumarate. Fumarate + Coenzyme M + Coenzyme B <=> Succinate + Coenzyme M 7-mercaptoheptanoylthreonine-phosphate heterodisulfide (R10660, EC 1.3.4.1). Catalysed by fumarate reductase (CoM/CoB) subunit B: MSVAZ_0061.
AMP <=> ADP. ATP + AMP <=> 2 ADP (R00127, EC 2.7.4.3). Catalysed by adenylate kinase: MSVAZ_0871; adenylate kinase: MSVAZ_0676.
IMP <=> 1-(5'-Phosphoribosyl)-5-formamido-4-imidazolecarboxamide. IMP + H2O <=> 1-(5'-Phosphoribosyl)-5-formamido-4-imidazolecarboxamide (R01127, EC 3.5.4.10). Catalysed by phosphoribosylaminoimidazolecarboxamide formyltransferase / IMP cyclohydrolase: MSVAZ_2884.
Xanthosine 5'-phosphate <=> Xanthosine. Xanthosine 5'-phosphate + H2O <=> Xanthosine + Orthophosphate (R02719, EC 3.1.3.5). Catalysed by 5'-nucleotidase: MSVAZ_2088; 5'/3'-nucleotidase: MSVAZ_3495.
L-Asparagine <=> L-Aspartate. ATP + L-Aspartate + L-Glutamine + H2O <=> AMP + Diphosphate + L-Asparagine + L-Glutamate (R00578, EC 6.3.5.4). Catalysed by asparagine synthase (glutamine-hydrolysing): MSVAZ_1195.
Ethanol <=> Acetaldehyde. Ethanol + NAD+ <=> Acetaldehyde + NADH + H+ (R00754, EC 1.1.1.1). Catalysed by alcohol dehydrogenase: MSVAZ_1756.
5-Phosphoribosylamine <=> 5-Phospho-alpha-D-ribose 1-diphosphate. 5-Phosphoribosylamine + Diphosphate + L-Glutamate <=> L-Glutamine + 5-Phospho-alpha-D-ribose 1-diphosphate + H2O (R01072, EC 2.4.2.14). Catalysed by amidophosphoribosyltransferase: MSVAZ_2172.
L-Leucine <=> 4-Methyl-2-oxopentanoate. L-Leucine + 2-Oxoglutarate <=> 4-Methyl-2-oxopentanoate + L-Glutamate (R01090, EC 2.6.1.42). Catalysed by branched-chain amino acid aminotransferase: MSVAZ_1373, MSVAZ_2878.
beta-D-Glucose <=> beta-D-Glucose 6-phosphate. beta-D-Glucose + ADP <=> beta-D-Glucose 6-phosphate + AMP (R09086, EC 2.7.1.147). Catalysed by ADP-dependent phosphofructokinase/glucokinase: MSVAZ_2547, MSVAZ_2548.
Homoisocitrate <=> 2-Oxoadipate. Homoisocitrate + NAD+ <=> 2-Oxoadipate + CO2 + NADH + H+ (R01934, EC 1.1.1.87). Catalysed by methanogen homoisocitrate dehydrogenase: MSVAZ_0686.
N-Acetylornithine <=> N-Acetyl-L-glutamate 5-semialdehyde. N-Acetylornithine + 2-Oxoglutarate <=> N-Acetyl-L-glutamate 5-semialdehyde + L-Glutamate (R02283, EC 2.6.1.11). Catalysed by acetylornithine/N-succinyldiaminopimelate aminotransferase: MSVAZ_1305, MSVAZ_3389.
5-Phosphoribosylamine <=> 5'-Phosphoribosylglycinamide. ATP + 5-Phosphoribosylamine + Glycine <=> ADP + Orthophosphate + 5'-Phosphoribosylglycinamide (R04144, EC 6.3.4.13). Catalysed by phosphoribosylamine---glycine ligase: MSVAZ_2282.
5'-Phosphoribosylglycinamide <=> 5'-Phosphoribosyl-N-formylglycinamide. 10-Formyltetrahydrofolate + 5'-Phosphoribosylglycinamide <=> Tetrahydrofolate + 5'-Phosphoribosyl-N-formylglycinamide (R04325, EC 2.1.2.2). Catalysed by phosphoribosylglycinamide formyltransferase 1: MSVAZ_1057, MSVAZ_3314.
5'-Phosphoribosyl-N-formylglycinamide <=> 2-(Formamido)-N1-(5'-phosphoribosyl)acetamidine. ATP + 5'-Phosphoribosyl-N-formylglycinamide + L-Glutamine + H2O <=> ADP + Orthophosphate + 2-(Formamido)-N1-(5'-phosphoribosyl)acetamidine + L-Glutamate (R04463, EC 6.3.5.3). Catalysed by phosphoribosylformylglycinamidine synthase subunit PurS: MSVAZ_2237; phosphoribosylformylglycinamidine synthase subunit PurQ / glutaminase: MSVAZ_2238; phosphoribosylformylglycinamidine synthase subunit PurL: MSVAZ_2923.
2-(Formamido)-N1-(5'-phosphoribosyl)acetamidine <=> Aminoimidazole ribotide. ATP + 2-(Formamido)-N1-(5'-phosphoribosyl)acetamidine <=> ADP + Orthophosphate + Aminoimidazole ribotide (R04208, EC 6.3.3.1). Catalysed by phosphoribosylformylglycinamidine cyclo-ligase: MSVAZ_3380.
5-Carboxyamino-1-(5-phospho-D-ribosyl)imidazole <=> 1-(5-Phospho-D-ribosyl)-5-amino-4-imidazolecarboxylate (R07405, EC 5.4.99.18). Catalysed by 5-(carboxyamino)imidazole ribonucleotide mutase: MSVAZ_1853.
1-(5-Phospho-D-ribosyl)-5-amino-4-imidazolecarboxylate <=> 1-(5'-Phosphoribosyl)-5-amino-4-(N-succinocarboxamide)-imidazole. ATP + 1-(5-Phospho-D-ribosyl)-5-amino-4-imidazolecarboxylate + L-Aspartate <=> ADP + Orthophosphate + 1-(5'-Phosphoribosyl)-5-amino-4-(N-succinocarboxamide)-imidazole (R04591, EC 6.3.2.6). Catalysed by phosphoribosylaminoimidazole-succinocarboxamide synthase: MSVAZ_2928.
1-(5'-Phosphoribosyl)-5-amino-4-(N-succinocarboxamide)-imidazole <=> 1-(5'-Phosphoribosyl)-5-amino-4-imidazolecarboxamide. 1-(5'-Phosphoribosyl)-5-amino-4-(N-succinocarboxamide)-imidazole <=> Fumarate + 1-(5'-Phosphoribosyl)-5-amino-4-imidazolecarboxamide (R04559, EC 4.3.2.2). Catalysed by adenylosuccinate lyase: MSVAZ_3250.
1-(5'-Phosphoribosyl)-5-amino-4-imidazolecarboxamide <=> 1-(5'-Phosphoribosyl)-5-formamido-4-imidazolecarboxamide. 10-Formyltetrahydrofolate + 1-(5'-Phosphoribosyl)-5-amino-4-imidazolecarboxamide <=> Tetrahydrofolate + 1-(5'-Phosphoribosyl)-5-formamido-4-imidazolecarboxamide (R04560, EC 2.1.2.3). Catalysed by phosphoribosylaminoimidazolecarboxamide formyltransferase / IMP cyclohydrolase: MSVAZ_2884.
1-(5'-Phosphoribosyl)-5-amino-4-imidazolecarboxamide <=> 1-(5'-Phosphoribosyl)-5-formamido-4-imidazolecarboxamide. Formate + ATP + 1-(5'-Phosphoribosyl)-5-amino-4-imidazolecarboxamide <=> ADP + Orthophosphate + 1-(5'-Phosphoribosyl)-5-formamido-4-imidazolecarboxamide (R06975, EC 6.3.4.23). Catalysed by 5-formaminoimidazole-4-carboxamide-1-(beta)-D-ribofuranosyl 5'-monophosphate synthetase: MSVAZ_0238, MSVAZ_0647.
Homoisocitrate <=> (Z)-But-1-ene-1,2,4-tricarboxylate. Homoisocitrate <=> (Z)-But-1-ene-1,2,4-tricarboxylate + H2O (R04371, EC 4.2.1.114). Catalysed by methanogen homoaconitase large subunit: MSVAZ_1170; methanogen homoaconitase small subunit: MSVAZ_0690, MSVAZ_2221.
alpha-D-Glucose <=> alpha-D-Glucose 6-phosphate. alpha-D-Glucose + ADP <=> alpha-D-Glucose 6-phosphate + AMP (R09085, EC 2.7.1.147). Catalysed by ADP-dependent phosphofructokinase/glucokinase: MSVAZ_2547, MSVAZ_2548.
UDP-glucose <=> D-Glucose 1-phosphate. UTP + D-Glucose 1-phosphate <=> Diphosphate + UDP-glucose (R00289, EC 2.7.7.9). Catalysed by UTP--glucose-1-phosphate uridylyltransferase: MSVAZ_0151, MSVAZ_2202.
D-Fructose <=> D-Fructose 6-phosphate. ATP + D-Fructose <=> ADP + D-Fructose 6-phosphate (R00760, EC 2.7.1.4). Catalysed by fructokinase: MSVAZ_1663.

[Other genes on the map]
MSVAZ_0522: Pyruvate,phosphate dikinase [K01006; EC 2.7.9.1]

[Modules complete in this genome]
Valine/isoleucine biosynthesis, pyruvate => valine / 2-oxobutanoate => isoleucine (M00019)
Cysteine biosynthesis, serine => cysteine (M00021)
Tryptophan biosynthesis, chorismate => tryptophan (M00023)
C10-C20 isoprenoid biosynthesis, bacteria (M00364)
C10-C20 isoprenoid biosynthesis, archaea (M00365)
Leucine biosynthesis, 2-oxoisovalerate => 2-oxoisocaproate (M00432)
C5 isoprenoid biosynthesis, mevalonate pathway, archaea (M00849)
Heme biosynthesis, archaea, siroheme => heme (M00847)

[Related pathways]
Glycolysis / Gluconeogenesis; Citrate cycle (TCA cycle); Pentose phosphate pathway; Ubiquinone and other terpenoid-quinone biosynthesis; Arginine biosynthesis; Purine metabolism; Alanine, aspartate and glutamate metabolism; Glycine, serine and threonine metabolism; Monobactam biosynthesis; Cysteine and methionine metabolism; Valine, leucine and isoleucine degradation; Valine, leucine and isoleucine biosynthesis; Lysine biosynthesis; Carbapenem biosynthesis; Histidine metabolism; Tryptophan metabolism; Phenylalanine, tyrosine and tryptophan biosynthesis; Novobiocin biosynthesis; Starch and sucrose metabolism; Streptomycin biosynthesis; Polyketide sugar unit biosynthesis; Acarbose and validamycin biosynthesis; Glycerophospholipid metabolism; Glyoxylate and dicarboxylate metabolism; Butanoate metabolism; Riboflavin metabolism; Pantothenate and CoA biosynthesis; Porphyrin metabolism; Terpenoid backbone biosynthesis; Biosynthesis of various plant secondary metabolites
